Valine, leucine and isoleucine degradation in Fructilactobacillus sanfranciscensis TMW 1.1304
Subsystem of KBase model GCF_000225325.1, a genome-scale metabolic model of Fructilactobacillus sanfranciscensis TMW 1.1304. It holds 7 reactions and 1 gene.
The model file names no subsystems; reactions are grouped by the subsystem or pathway that their identifiers have in BiGG, VMH, KEGG or MetaCyc, so a group may be only a fragment of its pathway.

1. acetyl-CoA:propanoyl-CoA 2-C-acetyltransferase (rxn00676_c0), EC 2.3.1.16, 2.3.1.9
   Acetyl-CoA + Propionyl-CoA <=> CoA + 2-Methylacetoacetyl-CoA  (cytosol)
   Genes: LSA_RS00595

2. (2S,3S)-3-hydroxy-2-methylbutanoyl-CoA:NAD+ oxidoreductase (rxn02933_c0), EC 1.1.1.178, 1.1.1.35
   NADH + H+ + 2-Methylacetoacetyl-CoA => NAD + 2-methyl-3-hydroxy-butyryl-CoA  (cytosol)

3. (2S,3S)-3-Hydroxy-2-methylbutanoyl-CoA hydro-liase (rxn02934_c0), EC 4.2.1.17
   2-methyl-3-hydroxy-butyryl-CoA => H2O + Tiglyl-CoA  (cytosol)

4. L-leucine:NAD+ oxidoreductase(deaminating) (rxn00804_c0), EC 1.4.1.9
   NADH + NH3 + H+ + 4MOP => H2O + NAD + L-Leucine  (cytosol)

5. (S)-3-Hydroxy-3-methylglutaryl-CoA hydro-lyase (trans-3-methylglutaconyl-CoA-forming) (rxn01504_c0), EC 4.2.1.18
   HMG-CoA => H2O + 3-Methylglutaconyl-CoA  (cytosol)

6. 3-Methylcrotonoyl-CoA:carbon-dioxide ligase (ADP-forming) (rxn02889_c0), EC 6.4.1.4
   ADP + Phosphate + H+ + 3-Methylglutaconyl-CoA => ATP + H2CO3 + Dimethylacryloyl-CoA  (cytosol)

7. L-Valine:NAD+ oxidoreductase(deaminating) (rxn01045_c0), EC 1.4.1.-, 1.4.1.23, 1.4.1.9
   NADH + NH3 + H+ + 3-Methyl-2-oxobutanoate => H2O + NAD + L-Valine  (cytosol)